# De Novo Triacylglycerol Biosynthesis TG(a-21:0/a-15:0/21:0) (SMP0038280, PW039184)

Organism: Homo sapiens
Category: Metabolic

## Summary
A triglyceride (TG, triacylglycerol, TAG, or triacylglyceride) is an ester derived from glycerol and three fatty acids. Triglycerides are the main constituents of body fat in humans and other animals, as well as vegetable fat. They are also present in the blood to enable the bidirectional transference of adipose fat and blood glucose from the liver, and are a major component of human skin oils. (Wikipedia) De novo biosynthesis of triglycerides is also known as the phosphatidic acid pathway, and it is mainly associated with the liver and adipose tissue. All membrane-localized enzymes are coloured dark green in the image. First, dihydroxyacetone phosphate (or glycerone phosphate) from glycolysis is used by the cytosolic enzyme glycerol-3-phosphate dehydrogenase [NAD(+)] to synthesize sn-glycerol 3-phosphate. Second, the mitochondrial outer membrane enzyme glycerol-3-phosphate acyltransferase esterifies an acyl-group to the sn-1 position of sn-glycerol 3-phosphate to form 1-acyl-sn-glycerol 3-phosphate (lysophosphatidic acid or LPA). The next three steps are localized to the endoplasmic reticulum membrane. The enzyme 1-acyl-sn-glycerol-3-phosphate acyltransferase converts LPA into phosphatidic acid (1,2-diacyl-sn-glycerol 3-phosphate) by esterifying an acyl-group to the sn-2 position of the glycerol backbone. Next, magnesium-dependent phosphatidate phosphatase catalyzes the conversion of phosphatidic acid into diacylglycerol. Last, the enzyme diacylglycerol O-acyltransferase synthesizes triacylglycerol from diacylglycerol and a fatty acyl-CoA.

## Proteins
Glycerol-3-phosphate acyltransferase 1, mitochondrial (GPAM, Q9HCL2); Glycerol-3-phosphate dehydrogenase [NAD(+)], cytoplasmic (GPD1, P21695); 1-acyl-sn-glycerol-3-phosphate acyltransferase alpha (AGPAT1, Q99943); Diacylglycerol O-acyltransferase 1 (DGAT1, O75907); Phosphatidate phosphatase LPIN1 (LPIN1, Q14693)

## Metabolites
Anteisoheneicosanoyl-CoA; Anteisopentadecanoyl-CoA; Coenzyme A; DG(a-21:0/a-15:0/0:0); Dihydroxyacetone phosphate; Glycerol 3-phosphate; Heneicosanoyl-CoA; Hydrogen Ion; LPA(a-21:0/0:0); NAD; NADH; PA(a-21:0/a-15:0); Phosphate; TG(a-21:0/a-15:0/21:0); Water

## Reactions and transport
1. NADH + Dihydroxyacetone phosphate + Hydrogen Ion => NAD + Glycerol 3-phosphate; catalysed by Glycerol-3-phosphate dehydrogenase [NAD(+)], cytoplasmic (GPD1)
2. Anteisoheneicosanoyl-CoA + Glycerol 3-phosphate => Coenzyme A + LPA(a-21:0/0:0); catalysed by Glycerol-3-phosphate acyltransferase 1, mitochondrial (GPAM)
3. Anteisopentadecanoyl-CoA + LPA(a-21:0/0:0) => Coenzyme A + PA(a-21:0/a-15:0); catalysed by 1-acyl-sn-glycerol-3-phosphate acyltransferase alpha (AGPAT1)
4. Water + PA(a-21:0/a-15:0) => DG(a-21:0/a-15:0/0:0) + Phosphate; catalysed by Phosphatidate phosphatase LPIN1 (LPIN1)
5. DG(a-21:0/a-15:0/0:0) + Heneicosanoyl-CoA => Coenzyme A + TG(a-21:0/a-15:0/21:0); catalysed by Diacylglycerol O-acyltransferase 1 (DGAT1)

## Linked pathways
Glycolysis via Dihydroxyacetone phosphate

## References
PMID 18238778, PMID 21873652, PMID 16214399, PMID 8944226, PMID 24549054, PMID 7772607, PMID 14702039, PMID 17974005